Bacteroides thetaiotaomicron VPI-5482 (cgj-tang/MAMBO_MCMC_run), a genome-scale metabolic model of Bacteroides thetaiotaomicron: subsystems with one or two reactions
The model file names no subsystems; reactions are grouped by the subsystem or pathway that their identifiers have in BiGG, VMH, KEGG or MetaCyc, so a group may be only a fragment of its pathway.

Lysine metabolism
- LL-2,6-Diaminoheptanedioate + 2-Oxoglutarate <=> L-glutamate(1-) + Water + proton + 2,3,4,5-Tetrahydrodipicolinate in the cytosol. L,L-diaminopimelate aminotransferase (EC 2.6.1.83), encoded by 6666666.58896.peg.573 [g4].
- L-2-Amino-6-oxopimelate => Water + proton + 2,3,4,5-Tetrahydrodipicolinate in the cytosol. L-2-Amino-6-oxopimelate conversion to 2,3,4,5-Tetrahydrodipicolinate (spontaneous), no gene assigned.

Aminobenzoate degradation
- 4-nitrophenyl phosphate(2-) + Water => proton + hydrogenphosphate + 4-Hydroxynitrobenzene, p-Nitrophenol in the cytosol. 4-Nitrophenyl phosphate phosphohydrolase (EC 3.1.3.1, 3.1.3.2, 3.1.3.41), encoded by 6666666.58896.peg.3955 [g17] or 6666666.58896.peg.34 [g18] or 6666666.58896.peg.4652 [g19].
- Benzamide + Water => benzoate + Ammonium in the cytosol. Acylamide aminohydrolase (EC 3.5.1.4), encoded by 6666666.58896.peg.920 [g103].

Purine catabolism
- 5-amino-1-(5-phospho-D-ribosyl)imidazole-4-carboxylate + proton => 5-amino-1-(5-phospho-D-ribosyl)imidazole + carbon dioxide in the cytosol. 5aizc decarboxylase (EC 4.1.1.21), encoded by 6666666.58896.peg.2694 [g20].

Propanoate metabolism
- acetoacetate + ATP + Coenzyme A => Acetoacetyl-CoA + AMP + Diphosphate in the cytosol. Acetoacetyl-CoA:acetate CoA-transferase (EC 6.2.1.16), encoded by 6666666.58896.peg.1304 [g22] or 6666666.58896.peg.720 [g23] or 6666666.58896.peg.2315 [g24] or 6666666.58896.peg.3789 [g25] or 6666666.58896.peg.2973 [g26].
- Succinyl-CoA <=> (R)-methylmalonyl-CoA(5-) in the cytosol. Methylmalonyl-CoA mutase (EC 5.4.99.2), encoded by 6666666.58896.peg.2247 [g486].

Murein Recycling
- N-acetyl-D-glucosamine + ATP => N-acetyl-D-glucosamine 6-phosphate(2-) + ADP + proton in the cytosol. N-acetylglucosamine kinase (EC 2.7.1.59), no gene assigned.

Energy Production and Conversion
- proton + pyruvate + Thiamine diphosphate => carbon dioxide + Hydroxy ethyl Thiamin diphosphate in the cytosol. pyruvatethiamin diphosphate acetaldehydetransferase (EC 2.2.1.6), encoded by 226186.12.peg.2137 [g40] and 6666666.58896.peg.2233 [g41].

UREA CYCLE
- N(2)-acetyl-L-ornithine + Water <=> acetate + Ornithine in the cytosol. Acetylornithine deacetylase, reversible (EC 3.5.1.14, 3.5.1.16), encoded by 6666666.58896.peg.3788 [g47].

Vitamin B12 metabolism
- Adenosyl cobinamide + GTP => Adenosyl cobinamide phosphate + GDP + proton in the cytosol. Adenosyl cobinamide kinase (GTP) (EC 2.7.1.156), no gene assigned.

Selenoamino acid metabolism
- Adenylylselenate + ATP => 3'-Phosphoadenylylselenate + ADP + proton in the cytosol. adenylyl-selenate kinase (EC 2.7.1.25), encoded by 6666666.58896.peg.435 [g61].

Phosphonate and phosphinate metabolism
- 2-Aminoethylphosphonate + pyruvate => L-alanine + Phosphonoacetaldehyde in the cytosol. 2 aminoethylphosphonate pyruvate transaminase (EC 2.6.1.37), encoded by 6666666.58896.peg.1830 [g64].

Aminosugars metabolism
- N,N-diacetylchitobiose + Water <=> 2 N-acetyl-D-glucosamine in the cytosol. Hexosaminidase (EC 3.2.1.52), encoded by 6666666.58896.peg.2631 [g72] or 6666666.58896.peg.4683 [g73] or 6666666.58896.peg.1105 [g74] or 6666666.58896.peg.532 [g75] or 6666666.58896.peg.1735 [g76] or 6666666.58896.peg.2610 [g77] or 6666666.58896.peg.482 [g78] or 6666666.58896.peg.3396 [g79] or 6666666.58896.peg.4121 [g80] or 6666666.58896.peg.3841 [g81] or 6666666.58896.peg.4985 [g82] or 6666666.58896.peg.4625 [g83] or 6666666.58896.peg.1729 [g84] or 6666666.58896.peg.478 [g85] or 6666666.58896.peg.481 [g86].
- UDP-N-acetyl-alpha-D-glucosamine(2-) <=> UDP-N-acetyl-D-galactosamine(2-) in the cytosol. UDP-N-acetylglucosamine 4-epimerase (EC 5.1.3.7), encoded by 6666666.58896.peg.3083 [g700] or 6666666.58896.peg.655 [g701].

Glycine, serine and threonine metabolism
- Glycine + proton + Succinyl-CoA => 5-Amino-4-oxopentanoate + carbon dioxide + Coenzyme A in the cytosol. 5-aminolevulinate synthase (EC 2.3.1.37), no gene assigned.
- Glycine + proton + Lipoylprotein => S-Aminomethyldihydrolipoylprotein + carbon dioxide in the cytosol. glycine-cleavage complex (EC 1.4.4.2), encoded by 6666666.58896.peg.1220 [g319].

Redox Metabolism
- formaldehyde + Water + Nicotinamide adenine dinucleotide => Formate + 2 proton + Nicotinamide adenine dinucleotide - reduced in the cytosol. aldehyde dehydrogenase (formaldehyde, NAD) (EC 1.2.1.46), no gene assigned.
- 2 proton [cytosol] + Menaquinol 8 [cytosol] + 0.5 O2 [cytosol] => Water [cytosol] + 2 proton [extracellular] + Menaquinone 8 [cytosol]. cytochrome oxidase bd (menaquinol-8: 2 protons) (EC 1.10.3.12), encoded by 6666666.58896.peg.1287 [g200] or 6666666.58896.peg.3263 [g202] or 6666666.58896.peg.1286 [g201].

Other Amino Acid Metabolism
- Acetamide + Water => acetate + Ammonium in the cytosol. amidase (EC 3.5.1.4), encoded by 6666666.58896.peg.920 [g103].

Starch metabolism
- amylose (n=300 repeat units, alpha-1,4-glc) + 199 Water => 100 D-glucose + 100 Maltose in the extracellular. amylose hydrolysis by alpha-1,4-amylase (EC 3.2.1.1), no gene assigned.
- 399 Water + pullulan (n=1200 repeat units, alpha-1,4 and alph-1,6 bounds) => 400 maltotriose in the extracellular. pullulane hydrolysis by alpha-1,6 pullulanase and alpha-amylase (EC 3.2.1.41), no gene assigned.

Phenylalanine, tyrosine and tryptophan biosynthesis
- chorismate + Ammonium => anthranilate + Water + proton + pyruvate in the cytosol. anthranilate synthase 2 (EC 4.1.3.27), encoded by 6666666.58896.peg.557 [g55] and 226186.12.peg.532 [g108].
- N-(5-Phospho-D-ribosyl)anthranilate <=> 1-(2-Carboxyphenylamino)-1-deoxy-D-ribulose 5-phosphate in the cytosol. phosphoribosylanthranilate isomerase (EC 5.3.1.24), encoded by 6666666.58896.peg.554 [g595].

Urea cycle/amino group metabolism
- L-argininium(1+) + Water => Ornithine + Urea in the cytosol. arginase (EC 3.5.3.1), encoded by 6666666.58896.peg.1159 [g120].

Alternate Carbon and Nitrogen source, Amines and Polyamines Metabolism
- Choline sulfate + Water => Choline + proton + sulfate in the cytosol. Choline sulfate sulfohydrolase (EC 3.1.6.6), encoded by 6666666.58896.peg.4051 [g178] or 6666666.58896.peg.3580 [g179] or 6666666.58896.peg.2051 [g180].

Porphyrin and chlorophyll metabolism
- ATP + Cob(I)yrinate a,c diamide + proton => Adenosyl cobyrinate diamide + triphosphate(5-) in the cytosol. cob(I)yrinic acid a,c-diamide adenosyltransferase (EC 2.5.1.17), encoded by 6666666.58896.peg.2951 [g168].
- 4 Fe2+ + 4 proton + O2 => 4 Fe3+ + 2 Water in the cytosol. ferroxidase (EC 1.16.3.1), encoded by 6666666.58896.peg.5019 [g276].

Pyrimidine metabolism
- dCMP + Water + proton <=> dUMP + Ammonium in the cytosol. dCMP deaminase (EC 3.5.4.12), encoded by 6666666.58896.peg.4546 [g215].
- ITP(3-) + Uridine => proton + IDP(3-) + UMP in the cytosol. Uridine kinase (ITP:Uridine) (EC 3.2.1.18), encoded by 6666666.58896.peg.2704 [g204] or 6666666.58896.peg.200 [g205].

Glyoxylate and dicarboxylate metabolism
- 4-hydroxy-2-oxoglutarate(2-) <=> glyoxylate + pyruvate in the cytosol. 2-dehydro-3-deoxy-phosphogluconate aldolase (EC 4.1.2.14), encoded by 6666666.58896.peg.512 [g217] and 6666666.58896.peg.512 [g217].
- glycolate + Nicotinamide adenine dinucleotide <=> glyoxylate + proton + Nicotinamide adenine dinucleotide - reduced in the cytosol. Glycolate dehydrogenase (NAD) (EC 1.1.1.26), no gene assigned.

Folate biosynthesis
- Dihydroneopterin => 2-Amino-4-hydroxy-6-hydroxymethyl-7,8-dihydropteridine + glycolaldehyde in the cytosol. dihydroneopterin aldolase (EC 4.1.2.25), encoded by 6666666.58896.peg.2310 [g228].
- 2-Amino-4-hydroxy-6-hydroxymethyl-7,8-dihydropteridine + 4-Aminobenzoate => Dihydropteroate + Water in the cytosol. dihydropteroate synthase (EC 2.5.1.15), encoded by 6666666.58896.peg.3891 [g235].

Riboflavin metabolism
- GTP + 3 Water => 2,5-Diamino-6-hydroxy-4-(5-phosphoribosylamino)-pyrimidine + Formate + 2 proton + Diphosphate in the cytosol. GTP cyclohydrolase II (EC 3.5.4.25), encoded by 6666666.58896.peg.2583 [g213].
- 2,5-Diamino-6-hydroxy-4-(5-phosphoribosylamino)-pyrimidine + Water + proton => 5-Amino-6-(5-phosphoribosylamino)uracil + Ammonium in the cytosol. diaminohydroxyphosphoribosylaminopyrimidine deaminase (EC 3.5.4.26), encoded by 6666666.58896.peg.3975 [g113] and 6666666.58896.peg.3975 [g113].

Fatty Acid Degradation
- ATP + Coenzyme A + tetradecanoate (n-C14:0) <=> AMP + Diphosphate + Tetradecanoyl-CoA (n-C14:0CoA) in the cytosol. fatty-acid--CoA ligase (tetradecanoate) (EC 6.2.1.3), encoded by 6666666.58896.peg.1304 [g22] or 6666666.58896.peg.720 [g23] or 6666666.58896.peg.2315 [g24] or 6666666.58896.peg.3789 [g25] or 6666666.58896.peg.2973 [g26].

Cholesterol metabolism
- Farnesyl diphosphate + Isopentenyl diphosphate => 2-trans,6-trans,10-trans-geranylgeranyl diphosphate(3-) + Diphosphate in the cytosol. farnesyltranstransferase (EC 2.5.1.29), encoded by 6666666.58896.peg.3487 [g239] or 6666666.58896.peg.3487 [g239] or 6666666.58896.peg.2211 [g240].

N-Glycan biosynthesis
- Farnesyl diphosphate + Isopentenyl diphosphate => Diphosphate + trans,trans,cis-Geranylgeranyl diphosphate in the cytosol. farnesyltranstransferase (trans,trans,cis-geranylgeranyl diphosphate-generating) (EC 6.3.2.17), encoded by 6666666.58896.peg.3973 [g285].

Purine synthesis
- ATP + Glycine + 5-Phospho-beta-D-ribosylamine => ADP + N1-(5-Phospho-D-ribosyl)glycinamide + proton + hydrogenphosphate in the cytosol. phosphoribosylglycinamide synthetase (EC 6.3.4.13), encoded by 226186.12.peg.3316 [g594].
- 10-Formyltetrahydrofolate + N1-(5-Phospho-D-ribosyl)glycinamide => N2-Formyl-N1-(5-phospho-D-ribosyl)glycinamide + proton + 5,6,7,8-Tetrahydrofolate in the cytosol. phosphoribosylglycinamide formyltransferase, irreversible (EC 2.1.2.2), encoded by 226186.12.peg.2929 [g316] or 226186.12.peg.3428 [g317] or 6666666.58896.peg.740 [g318].

One carbon pool by folate
- S-Aminomethyldihydrolipoylprotein + 5,6,7,8-Tetrahydrofolate => Dihydrolipolprotein + 5,10-Methylenetetrahydrofolate + Ammonium in the cytosol. glycine cleavage complex (EC 2.1.2.10), encoded by 6666666.58896.peg.2695 [g320] and 6666666.58896.peg.4885 [g321].

Peptidoglycan biosynthesis
- ATP + Ammonium + Undecaprenyl-diphospho-N-acetylmuramoyl-(N-acetylglucosamine)-L-ala-D-glu-meso-2,6-diaminopimeloyl-D-ala-D-ala => ADP + proton + hydrogenphosphate + Undecaprenyl-diphospho-N-acetylmuramoyl-(N-acetylglucosamine)-L-alanyl-D-glutaminyl-meso-2,6-diaminopimeloyl-D-alanyl-D-alanine in the cytosol. glutamine synthetase (uaagmda) (EC 6.3.1.2), encoded by 6666666.58896.peg.828 [g330].

Putative Transporters
- 4-Aminobutanoate [cytosol] + L-glutamate(1-) [extracellular] <=> 4-Aminobutanoate [extracellular] + L-glutamate(1-) [cytosol]. 4-aminobutyrate/glutamate antiport, encoded by 6666666.58896.peg.2753 [g332].

Glyoxylate Metabolism
- 2 glyoxylate + proton => 2-Hydroxy-3-oxopropanoate + carbon dioxide in the cytosol. glyoxalate carboligase (EC 4.1.1.47), no gene assigned.

Alternate Carbon and Nitrogen source, Dipeptide Metabolism
- Glycylphenylalanine + Water <=> Glycine + L-phenylalanine in the cytosol. hydrolysis of glycylphenylalanine (EC 3.4.11.2, 3.4.13), encoded by 6666666.58896.peg.4314 [g92] or 6666666.58896.peg.1722 [g93] or 6666666.58896.peg.2894 [g94] or 6666666.58896.peg.672 [g95].

Purine metabolism
- Guanosine + Water => Guanine + D-ribose in the cytosol. Guanosine ribohydrolase (EC 3.2.2.1), encoded by 6666666.58896.peg.2999 [g58].
- ATP + IDP(3-) <=> ADP + ITP(3-) in the cytosol. nucleoside-diphosphate kinase (ATP:IDP) (EC 2.7.4.6), encoded by 6666666.58896.peg.4182 [g509].

Nitrogen metabolism
- carbon dioxide + Water <=> proton + Bicarbonate in the cytosol. carboxylic acid dissociation (EC 4.2.1.1), encoded by 6666666.58896.peg.1793 [g358].

Teichoic acid biosynthesis
- all-trans-Hexaprenyl diphosphate + Isopentenyl diphosphate => all-trans-Heptaprenyl diphosphate + Diphosphate in the cytosol. trans-hexaprenyltranstransferase (EC 2.5.1.30), encoded by 6666666.58896.peg.3487 [g239].

Amino acids and related molecules
- 2-Oxoglutarate + L-Histidinol phosphate <=> L-glutamate(1-) + 3-(Imidazol-4-yl)-2-oxopropyl phosphate in the cytosol. Histidinol-phosphate aminotransferase (EC 2.6.1.9), encoded by 6666666.58896.peg.218 [g378].

Central Metabolism
- myo-inositol + Nicotinamide adenine dinucleotide => 2-Inosose + proton + Nicotinamide adenine dinucleotide - reduced in the cytosol. inositol 2 dehydrogenase (EC 1.1.1.18), encoded by 6666666.58896.peg.2321 [g384] or 6666666.58896.peg.3824 [g385] or 6666666.58896.peg.2320 [g386] or 6666666.58896.peg.4742 [g387] or 6666666.58896.peg.4741 [g388].
- ATP + hydrogenphosphate + pyruvate => AMP + proton + Phosphoenolpyruvate + Diphosphate in the cytosol. Pyruvate,phosphate dikinase. (EC 2.7.9.1), encoded by 6666666.58896.peg.678 [g591].

Lipids
- 7 Isopentenyl diphosphate + trans,trans,cis-Geranylgeranyl diphosphate => 7 Diphosphate + Undecaprenyl diphosphate in the cytosol. di-trans,poly-cis-Decaprenyl-diphosphate:isopentenyl-diphosphate (EC 2.5.1.31), encoded by 6666666.58896.peg.3973 [g285].

Phenylalanine metabolism
- L-Arogenate + Oxaloacetate <=> L-aspartate(1-) + Prephenate in the cytosol. L-arogenate:2-oxoglutarate aminotransferase (EC 2.6.1.57), encoded by 226186.12.peg.4001 [g141].
- ATP + Coenzyme A + phenylacetate <=> AMP + phenylacetyl-CoA(4-) + Diphosphate in the cytosol. phenylacetate-CoA ligase (EC 6.2.1.30), no gene assigned.

Methylglyoxal Metabolism
- Dihydroxyacetone phosphate => methylglyoxal + hydrogenphosphate in the cytosol. methylglyoxal synthase (EC 4.2.3.3), encoded by 6666666.58896.peg.2311 [g478] or 6666666.58896.peg.1158 [g479].
- Reduced glutathione + methylglyoxal => (R)-S-lactoylglutathionate(1-) in the cytosol. lactoylglutathione lyase (EC 4.4.1.5), encoded by 6666666.58896.peg.1682 [g441].

Tyrosine metabolism
- L-Arogenate + Nicotinamide adenine dinucleotide <=> carbon dioxide + Nicotinamide adenine dinucleotide - reduced + L-tyrosine in the cytosol. Arogenate dehydrogenase (NAD+) (EC 1.3.1.43), encoded by 226186.12.peg.3998 [g445].
- 4-hydroxyphenylacetate + ATP + Coenzyme A <=> AMP + 4-Hydroxyphenylacetyl-CoA + Diphosphate in the cytosol. phenylacetate-CoA ligase (hydroxyphenylacetate) (EC 6.2.1.-), no gene assigned.

Anaplerotic Reactions
- (S)-malate(2-) + Nicotinamide adenine dinucleotide phosphate => carbon dioxide + Nicotinamide adenine dinucleotide phosphate - reduced + pyruvate in the cytosol. malic enzyme (NADP) (EC 1.1.1.40), encoded by 6666666.58896.peg.2105 [g467].

Oxidoreduction of electron transfer metabolites
- 4.5 proton [cytosol] + Nicotinamide adenine dinucleotide - reduced [cytosol] + Ubiquinone-8 [cytosol] => 3.5 proton [extracellular] + Nicotinamide adenine dinucleotide [cytosol] + Ubiquinol-8 [cytosol]. NADH dehydrogenase (ubiquinone-8 & 3.5 protons) (EC 1.6.5.3), encoded by 6666666.58896.peg.4330 [g494] and 6666666.58896.peg.4329 [g495] and 6666666.58896.peg.4331 [g496] and 6666666.58896.peg.4327 [g497] and 6666666.58896.peg.4333 [g498] and 6666666.58896.peg.4335 [g499] and 6666666.58896.peg.4332 [g500] and 6666666.58896.peg.4328 [g501] and 6666666.58896.peg.4334 [g502] and 6666666.58896.peg.4336 [g503] and 6666666.58896.peg.4334 [g502].

Nucleotides and nucleic acids
- dTTP + Nicotinamide adenine dinucleotide => dTDP + proton + Nicotinamide adenine dinucleotide phosphate in the cytosol. NAD kinase (dTTP) (EC 2.7.1.23), encoded by 6666666.58896.peg.4174 [g504].

Nicotinate and nicotinamide metabolism
- proton + Nicotinate + 5-Phospho-alpha-D-ribose 1-diphosphate => Nicotinate D-ribonucleotide + Diphosphate in the cytosol. NAPRTase (EC 6.3.4.21), encoded by 6666666.58896.peg.2046 [g506].

Vitamin B2 metabolism
- Water + NMN => hydrogenphosphate + N-Ribosylnicotinamide in the cytosol. 5-nucleotidase (dTMP) (EC 3.1.3.35, 3.1.3.5, 3.1.3.89), encoded by 6666666.58896.peg.1313 [g2] or 6666666.58896.peg.2611 [g518] or 6666666.58896.peg.2612 [g519].

Nitrate Reduction Pathway
- 6 Ferricytochrome c + 2 Water + Ammonium <=> 6 Ferrocytochrome C + 8 proton + Nitrite in the cytosol. Cytochrome c nitrite reductase (EC 1.7.2.2), encoded by 6666666.58896.peg.1511 [g521].

Pyrimidine synthesis
- Orotate + 5-Phospho-alpha-D-ribose 1-diphosphate => Orotidine 5'-phosphate + Diphosphate in the cytosol. Orotidine-5'-phosphate pyrophosphate phosphoribosyltransferase (EC 2.4.2.10), encoded by 226186.12.peg.3792 [g537].
- dTTP + Uridine => dTDP + proton + UMP in the cytosol. uridine kinase (dTTP:Uridine) (EC 2.7.1.48), no gene assigned.

Gluconeogenesis
- proton + lipoamide + pyruvate => S-Acetyldihydrolipoamide + carbon dioxide in the cytosol. pyruvate dehydrogenase (lipoamide) (EC 1.2.4.1), no gene assigned.
- S-Acetyldihydrolipoamide + Coenzyme A <=> Acetyl-CoA + dihydrolipoamide in the cytosol. pyruvate dehydrogenase (dihydrolipoamide) reversible (EC 2.3.1.12), encoded by 6666666.58896.peg.329 [g51].

CoA Biosynthesis
- D-4'-Phosphopantothenate + ATP + L-cysteine => N-((R)-4-Phosphopantothenoyl)-L-cysteine + AMP + proton + Diphosphate in the cytosol. phosphopantothenate-cysteine ligase (EC 3.1.3.4), encoded by 6666666.58896.peg.1449 [g589].

ATP-driven transport
- ATP [cytosol] + Water [cytosol] + Raffinose [extracellular] => ADP [cytosol] + proton [cytosol] + hydrogenphosphate [cytosol] + Raffinose [cytosol]. raffinose transport via ABC system (import), no gene assigned.

LIPOATE METABOLISM
- ATP + Lipoate <=> lipoyl-AMP(1-) + Diphosphate in the cytosol. RE1944 (EC 2.3.1.65), encoded by 6666666.58896.peg.328 [g622].

Nucleotides
- ATP + proton + sulfate => 5'-adenylyl sulfate(2-) + Diphosphate in the cytosol. sulfate adenylyltransferase (EC 2.7.7.4), encoded by 6666666.58896.peg.436 [g633] or 6666666.58896.peg.437 [g634].

ROS Detoxification
- 2 proton + 2 superoxide => Hydrogen peroxide + O2 in the cytosol. superoxide dismutase (EC 1.15.1.1), encoded by 6666666.58896.peg.689 [g644].
- 2 Hydrogen peroxide => 2 Water + O2 in the cytosol. hydrogen-peroxide:hydrogen-peroxide oxidoreductase EC:1.11.1.6, encoded by 6666666.58896.peg.2109 [g824].

Cell wall
- 45 UDP-N-acetyl-D-galactosamine(2-) + 45 UDP-D-glucuronate <=> 45 proton + teichuronic acid (GlcA + GalNac, 45 repeating unit) + 45 UDP + 45 UMP in the cytosol. teichuronic acid n=45 unlinked GalNAc-GlcA repeated, encoded by 6666666.58896.peg.1239 [g665].

Cofactor and Prosthetic Group Metabolism
- Hydrogen peroxide + Reduced thioredoxin => 2 Water + Oxidized thioredoxin in the cytosol. hydrogen peroxide reductase (thioredoxin) (EC 1.11.1.7), encoded by 6666666.58896.peg.845 [g666] or 6666666.58896.peg.2047 [g667] or 6666666.58896.peg.234 [g668] or 6666666.58896.peg.131 [g669] or 6666666.58896.peg.2393 [g670] or 6666666.58896.peg.713 [g671] or 6666666.58896.peg.1552 [g672].

Thiamine metabolism
- ATP + Thiamin => AMP + proton + Thiamine diphosphate in the cytosol. Thiamin pyrophosphokinase (EC 2.7.6.2) (EC 4.2.3.1), encoded by 6666666.58896.peg.2564 [g681].

Sulfur metabolism
- proton + Nicotinamide adenine dinucleotide phosphate - reduced + Oxidized thioredoxin <=> Nicotinamide adenine dinucleotide phosphate + Reduced thioredoxin in the cytosol. Thioredoxin reductase (EC 1.8.1.9), encoded by 6666666.58896.peg.4624 [g687].

Tryptophan metabolism
- C-(3-Indolyl)-glycerol 3-phosphate <=> Glyceraldehyde 3-phosphate + Indole in the cytosol. (1S,2R)-1-C-(indol-3-yl)glycerol 3-phosphate (EC 4.2.1.20), encoded by (226186.12.peg.395 [g689] and 6666666.58896.peg.553 [g690] and 6666666.58896.peg.559 [g691]) or 6666666.58896.peg.4968 [g692].
- Indole + L-serine <=> Water + L-tryptophan in the cytosol. Tryptophan synthase (indole), reversible (EC 4.2.1.20), encoded by (226186.12.peg.395 [g689] and 6666666.58896.peg.553 [g690] and 6666666.58896.peg.559 [g691]) or 6666666.58896.peg.4968 [g692].

Ubiquinone Biosynthesis
- 2-Octaprenyl-6-methoxy-1,4-benzoquinone + S-Adenosyl-L-methionine => 2-Octaprenyl-3-methyl-6-methoxy-1,4-benzoquinone + S-Adenosyl-L-homocysteine + proton in the cytosol. URFGTT (EC 2.1.1.-), encoded by 6666666.58896.peg.897 [g104].